Tyrosine Biosynthesis (PW327426)

Organism: Bacteroides sp. 3_1_19
Category: Metabolic
Propagated by homology from PW000806

Description
Tyrosine is one of the amino acid used in protein synthesis. The tyrosine biosynthesis pathways is connected with the chorismate biosynthesis pathway. Chorismate biosynthesis produce the chorismate, which can further be converted to prephenate by T-protein. Combined with cofactor, NAD, prephenate has been further converted to 4-Hydroxyphenylpyruvic acid by T-protein with generated NADH and carbon dioxide. Tyrosine aminotransferase catalyzes 4-Hydroxyphenylpyruvic acid to tyrosine, and also converts glutamic acid to oxoglutaric acid. Tyrosine will be further catalyzed into various molecules such as 2-iminoacetate, p-Cresol, 5'Deoxyadenosine and L-Methionine; or it will be exported from cell via the lysine exporter.